# Cardiolipin Biosynthesis CL(16:0/18:1(9Z)/20:5(5Z,8Z,11Z,14Z,17Z)/20:3(11Z,14Z,17Z)) (SMP0206301)

Organism: Homo sapiens
Category: Metabolic

## Description
Cardiolipin (CL) is an important component of the inner mitochondrial membrane where it constitutes about 20% of the total lipid composition. It is essential for the optimal function of numerous enzymes that are involved in mitochondrial energy metabolism (Wikipedia). Cardiolipin biosynthesis occurs mainly in the mitochondria, but there also exists an alternative synthesis route for CDP-diacylglycerol that takes place in the endoplasmic reticulum. This second route may supplement this pathway. All membrane-localized enzymes are coloured dark green in the image. First, dihydroxyacetone phosphate (or glycerone phosphate) from glycolysis is used by the cytosolic enzyme glycerol-3-phosphate dehydrogenase [NAD(+)] to synthesize sn-glycerol 3-phosphate. Second, the mitochondrial outer membrane enzyme glycerol-3-phosphate acyltransferase esterifies an acyl-group to the sn-1 position of sn-glycerol 3-phosphate to form 1-acyl-sn-glycerol 3-phosphate (lysophosphatidic acid or LPA). Third, the enzyme 1-acyl-sn-glycerol-3-phosphate acyltransferase converts LPA into phosphatidic acid (PA or 1,2-diacyl-sn-glycerol 3-phosphate) by esterifying an acyl-group to the sn-2 position of the glycerol backbone. PA is then transferred to the inner mitochondrial membrane to continue cardiolipin synthesis. Fourth, magnesium-dependent phosphatidate cytidylyltransferase catalyzes the conversion of PA into CDP-diacylglycerol. Fifth, CDP-diacylglycerol--glycerol-3-phosphate 3-phosphatidyltransferase synthesizes phosphatidylglycerophosphate (PGP). Sixth, phosphatidylglycerophosphatase and protein-tyrosine phosphatase dephosphorylates PGP to form phosphatidylglycerol (PG). Last, cardiolipin synthase catalyzes the synthesis of cardiolipin by transferring a phosphatidyl group from a second CDP-diacylglycerol to PG. It requires a divalent metal cation cofactor.

## Reactions among these elements
1. Dihydroxyacetone phosphate + NADH => Glycerol 3-phosphate + NAD; catalyst: Glycerol-3-phosphate dehydrogenase [NAD(+)], cytoplasmic (GPD1)
2. LysoPA(16:0/0:0) + Oleoyl-CoA => PA(16:0/18:1(9Z)) + Coenzyme A; catalyst: 1-Acyl-sn-glycerol-3-phosphate acyltransferase epsilon (AGPAT5)
3. Cytidine triphosphate + PA(16:0/18:1(9Z)) => Pyrophosphate + CDP-DG(16:0/18:1(9Z)); catalyst: Phosphatidate cytidylyltransferase 2 (CDS2)
4. CDP-DG(16:0/18:1(9Z)) + Glycerol 3-phosphate => PGP(16:0/18:1(9Z)) + Cytidine monophosphate; catalyst: CDP-diacylglycerol--glycerol-3-phosphate 3-phosphatidyltransferase, mitochondrial (PGS1)

## Proteins
Glycerol-3-phosphate dehydrogenase [NAD(+)], cytoplasmic (GPD1, P21695); 1-Acyl-sn-glycerol-3-phosphate acyltransferase epsilon (AGPAT5, Q9NUQ2); Phosphatidate cytidylyltransferase 2 (CDS2, O95674); CDP-diacylglycerol--glycerol-3-phosphate 3-phosphatidyltransferase, mitochondrial (PGS1, Q32NB8); Phosphatidylglycerophosphatase and protein-tyrosine phosphatase 1 (PTPMT1, Q8WUK0); Cardiolipin synthase (CRLS1, Q9UJA2); Glycerol-3-phosphate acyltransferase

## Genes in the diagram
GPAM

## Metabolites
CDP-DG(16:0/18:1(9Z)); Coenzyme A; Cytidine monophosphate; Cytidine triphosphate; Dihydroxyacetone phosphate; Glycerol 3-phosphate; Hydrogen Ion; LysoPA(16:0/0:0); NAD; NADH; Oleoyl-CoA; PA(16:0/18:1(9Z)); PG(16:0/16:0); PGP(16:0/18:1(9Z)); Phosphate; Pyrophosphate; Water

## References
PMID 16678169, PMID 21173190, PMID 22409430, PMID 16460752, PMID 24549054, PMID 7772607, PMID 14702039, PMID 17974005